AGORA 1.03 Providencia rustigianii DSM 4541: Tryptophan metabolism
Organism: Providencia rustigianii DSM 4541
12 reactions and 24 genes.

- 2 Acetyl-CoA <-> Acetoacetyl-CoA + CoA in the cytosol. Acetyl Coenzyme A C-Acetyltransferase (EC 2.3.1.9), encoded by 500637.6.peg.1239 or 500637.6.peg.1239 or 500637.6.peg.1638 or 500637.6.peg.1638 or 500637.6.peg.2598 or 500637.6.peg.2598 or 500637.6.peg.5120 or 500637.6.peg.5120 or (500637.6.peg.5563 and 500637.6.peg.6790).
- chorismate + L-glutamine -> anthranilate + L-glutamate(1-) + H+ + pyruvate in the cytosol. anthranilate synthase (EC 4.1.3.27), encoded by (500637.6.peg.3258 and 500637.6.peg.3259) or (500637.6.peg.3688 and 500637.6.peg.3689).
- anthranilate + 5-Phospho-alpha-D-ribose 1-diphosphate -> Diphosphate + N-(5-Phospho-D-ribosyl)anthranilate in the cytosol. anthranilate phosphoribosyltransferase (EC 2.4.2.18), encoded by 500637.6.peg.3260 or 500637.6.peg.3687.
- N-(5-Phospho-D-ribosyl)anthranilate <-> 1-(2-Carboxyphenylamino)-1-deoxy-D-ribulose 5-phosphate in the cytosol. phosphoribosylanthranilate isomerase (EC 5.3.1.24), encoded by 500637.6.peg.3261 or 500637.6.peg.3686.
- 1-(2-Carboxyphenylamino)-1-deoxy-D-ribulose 5-phosphate + H+ -> C-(3-Indolyl)-glycerol 3-phosphate + CO2 + H2O in the cytosol. indole-3-glycerol-phosphate synthase (EC 4.1.1.48), encoded by 500637.6.peg.3261 or 500637.6.peg.3686.
- C-(3-Indolyl)-glycerol 3-phosphate + L-serine -> Glyceraldehyde 3-phosphate + H2O + L-tryptophan in the cytosol. tryptophan synthase (indoleglycerol phosphate) (EC 4.2.1.20), encoded by (500637.6.peg.3262 and 500637.6.peg.3263) or (500637.6.peg.3684 and 500637.6.peg.3685).
- H2O + L-tryptophan -> Indole + Ammonium + pyruvate in the cytosol. Tryptophanase (L-tryptophan) irreversible, encoded by 500637.6.peg.5491 or 500637.6.peg.866.
- Indole + L-serine -> H2O + L-tryptophan in the cytosol. tryptophan synthase (indole) (EC 4.2.1.122, 4.2.1.20), encoded by (500637.6.peg.3262 and 500637.6.peg.3263) or (500637.6.peg.3684 and 500637.6.peg.3685).
- O2 + L-tryptophan -> N-formyl-L-kynurenine in the cytosol. L-Tryptophan:Oxygen 2, 3-Oxidoreductase (Decyclizing) (EC 1.13.11.11, 1.13.11.52), encoded by 500637.6.peg.5487 or 500637.6.peg.870.
- 2-Oxoglutarate + L-tryptophan <-> L-glutamate(1-) + Indolepyruvate in the cytosol. tryptophan transaminase (EC 2.6.1.27), encoded by 500637.6.peg.3113 or 500637.6.peg.4446.
- C-(3-Indolyl)-glycerol 3-phosphate -> Glyceraldehyde 3-phosphate + Indole in the cytosol. tryptophan synthase (indoleglycerol phosphate) (EC 4.1.2.8, 4.2.1.20), encoded by (500637.6.peg.3262 and 500637.6.peg.3263) or (500637.6.peg.3684 and 500637.6.peg.3685).
- chorismate + Ammonium -> anthranilate + H2O + H+ + pyruvate in the cytosol. anthranilate synthase 2 (EC 4.1.3.27), encoded by (500637.6.peg.3258 and 500637.6.peg.3259) or (500637.6.peg.3688 and 500637.6.peg.3689).

Genes: 500637.6.peg.1239, 500637.6.peg.1638, 500637.6.peg.2598, 500637.6.peg.5120, 500637.6.peg.5563, 500637.6.peg.6790, 500637.6.peg.3260, 500637.6.peg.3687, 500637.6.peg.3258, 500637.6.peg.3259, 500637.6.peg.3688, 500637.6.peg.3689, 500637.6.peg.3261, 500637.6.peg.3686, 500637.6.peg.5491, 500637.6.peg.866, 500637.6.peg.5487, 500637.6.peg.870, 500637.6.peg.3262, 500637.6.peg.3263, 500637.6.peg.3684, 500637.6.peg.3685, 500637.6.peg.3113, 500637.6.peg.4446